Cardiolipin Biosynthesis CL(14:1(9Z)/15:0/15:0/28:1(9Z)) (SMP0009867, PW010725)

Organism: Saccharomyces cerevisiae
Category: Metabolic

Description:
The biosynthesis of cardiolipin (CL) begins in the endoplasmic reticulum. Glycerone phosphate interacts with an NADPH resulting in the release of NADP and glycerol 3-phosphate. Glycerol 3-phosphate reacts with glycerol-3-phosphate O-acyltransferase resulting in the release of 1-acyl-sn-glycerol 3-phosphate (lysophosphatidic acid or LysoPA). The resulting compound reacts with an acyl-CoA via lysophosphatidate acyltransferase, resulting in the release of a phosphatidic acid (PA or 1,2-diacyl-sn-glycerol 3-phosphate). Phosphatidic acid is transported to the mitochondrial outer membrane. Once in, it gets transported into the mitochondrial inner membrane. The phosphatidic acid reacts with cytidine triphosphate through a phosphatidate cytidyltransferase resulting in the release of a CDP-diacylglycerol (CDP-DG). The resulting compound reacts with a glycerol 3-phosphate through a CDP-diacylglycerol-glycerol-3-phosphate 3-phosphatidyltransferase resulting in the release of cytidine monophosphate and phosphatidylglycerophosphate (PGP). PGP reacts with phosphatidylglycerophosphatase GEP4 resulting in the release of phosphatidylglycerol (PG). PG reacts with a CDP-DG through a cardiolipin synthase resulting in the release of CL and cytidine monophosphate. Cardiolipin remodelling begins with the removal of an acyl chain to form 1-monolysocardiolipin (1-MLCL) via the lipase Cld1p. This is followed by the enzyme Taz1p transferring an acyl chain from a phospholipid (e.g. phosphatidylcholine) to reform cardiolipin.

Proteins:
Glycerol-3-phosphate O-acyltransferase 2 (GPT2, P36148); Glycerol-3-phosphate O-acyltransferase 1 (SCT1, P32784); acyl-CoA:lyso-phospholipid acyltransferase (ALE1, Q08548); Probable 1-acyl-sn-glycerol-3-phosphate acyltransferase (SLC1, P33333); Lipase 4 (TGL4, P36165); Lysophosphatidic acid:oleoyl-CoA acyltransferase 1 (LOA1, Q06508); Lipase 5 (TGL5, Q12043); CDP-diacylglycerol--glycerol-3-phosphate 3-phosphatidyltransferase (PGS1, P25578); Phosphatidate cytidylyltransferase, mitochondrial (TAM41, P53230); Phosphatidylglycerophosphatase GEP4, mitochondrial (GEP4, P38812); Protein UPS1, mitochondrial (UPS1, Q05776); Mitochondrial distribution and morphology protein 34 (MDM34, P53083); Phosphatidate cytidylyltransferase (CDS1, P38221); Mitochondrial distribution and morphology protein 35 (MDM35, O60200); Maintenance of mitochondrial morphology protein 1 (MMM1, P41800); Mitochondrial distribution and morphology protein 10 (MDM10, P18409); Mitochondrial distribution and morphology protein 12 (MDM12, Q92328); Cardiolipin synthase (CMP-forming) (CRD1, Q07560); lipase Cldp1 (CENPK1137D_3078, N1P9W4); transacylase Taz1p (CENPK1137D_1833, N1NWI7)

Metabolites:
(2E)-Hexadecenoyl-CoA; 1-MLCL(0:0/14:1(9Z)/15:0/15:0); 1-palmitoylglycerol 3-phosphate; 2-MLCL(14:1(9Z)/15:0/15:0/0:0); CDP-DG(14:1(9Z)/15:0); CDP-DG(15:0/28:1(9Z)); CL(14:1(9Z)/15:0/15:0/28:1(9Z)); Coenzyme A; Cytidine monophosphate; Cytidine triphosphate; Glycerol 3-phosphate; Glycerone phosphate; Hydrogen Ion; NADP; NADPH; PA(14:1(9Z)/15:0); PG(16:0/16:0); PGP(16:0/16:0); Palmityl-CoA; Phosphate; Pyrophosphate; Water

Steps:
1. Hydrogen Ion + Glycerone phosphate + NADPH => NADP + Glycerol 3-phosphate
2. (2E)-Hexadecenoyl-CoA + Glycerol 3-phosphate => Coenzyme A + 1-palmitoylglycerol 3-phosphate; enzyme: Glycerol-3-phosphate O-acyltransferase (GPT2, SCT1)
3. Palmityl-CoA + 1-palmitoylglycerol 3-phosphate => Coenzyme A + PA(14:1(9Z)/15:0); enzyme: oleoyl-CoA: lysophosphatidate acyltransferase (LOA1, ALE1, TGL4, SLC1, TGL5)
4. Transport: PA(14:1(9Z)/15:0) [Endoplasmic Reticulum] => PA(14:1(9Z)/15:0) [Mitochondrial Outer Membrane]; transporter: ERMES COMPLEX (MMM1, MDM12, MDM10, MDM34)
5. Transport: PA(14:1(9Z)/15:0) [Mitochondrial Outer Membrane] => PA(14:1(9Z)/15:0) [Inner Membrane]; transporter: Ups1/Mdm35p heterodimer (UPS1, MDM35)
6. Cytidine triphosphate + Hydrogen Ion + PA(14:1(9Z)/15:0) => CDP-DG(14:1(9Z)/15:0) + Pyrophosphate; enzyme: Phosphatidate cytidylyltransferase (CDS1, TAM41); EC 2.7.7.41
7. CDP-DG(14:1(9Z)/15:0) + Glycerol 3-phosphate => Cytidine monophosphate + PGP(16:0/16:0) + Hydrogen Ion; enzyme: CDP-diacylglycerol--glycerol-3-phosphate 3-phosphatidyltransferase (PGS1); EC 2.7.8.5
8. Water + PGP(16:0/16:0) => PG(16:0/16:0) + Phosphate; enzyme: Phosphatidylglycerophosphatase GEP4, mitochondrial (GEP4); EC 3.1.3.27
9. PG(16:0/16:0) + CDP-DG(15:0/28:1(9Z)) => Cytidine monophosphate + CL(14:1(9Z)/15:0/15:0/28:1(9Z)) + Hydrogen Ion; enzyme: Cardiolipin synthase (CMP-forming) (CRD1); EC 2.7.8.41
10. CL(14:1(9Z)/15:0/15:0/28:1(9Z)) => CL(14:1(9Z)/15:0/15:0/28:1(9Z)) (the change is not specified)
11. CL(14:1(9Z)/15:0/15:0/28:1(9Z)) => 1-MLCL(0:0/14:1(9Z)/15:0/15:0); enzyme: lipase Cldp1 (CENPK1137D_3078)
12. 1-MLCL(0:0/14:1(9Z)/15:0/15:0) => 2-MLCL(14:1(9Z)/15:0/15:0/0:0)
13. 2-MLCL(14:1(9Z)/15:0/15:0/0:0) => 2-MLCL(14:1(9Z)/15:0/15:0/0:0) (the change is not specified)
14. 2-MLCL(14:1(9Z)/15:0/15:0/0:0) => CL(14:1(9Z)/15:0/15:0/28:1(9Z)); enzyme: transacylase Taz1p (CENPK1137D_1833)